Cardiolipin Biosynthesis CL(18:0/18:1(11Z)/18:3(9Z,12Z,15Z)/20:0) (SMP0084549, PW085567)

Organism: Caenorhabditis elegans
Category: Metabolite Pathway / Metabolic

Description:
Cardiolipin (CL) is an important component of the inner mitochondrial membrane where it constitutes about 20% of the total lipid composition. It is essential for the optimal function of numerous enzymes that are involved in mitochondrial energy metabolism (Wikipedia). Cardiolipin biosynthesis occurs mainly in the mitochondria, but there also exists an alternative synthesis route for CDP-diacylglycerol that takes place in the endoplasmic reticulum. This second route may supplement this pathway. All membrane-localized enzymes are coloured dark green in the image. First, dihydroxyacetone phosphate (or glycerone phosphate) from glycolysis is used by the cytosolic enzyme glycerol-3-phosphate dehydrogenase [NAD(+)] to synthesize sn-glycerol 3-phosphate. Second, the mitochondrial outer membrane enzyme glycerol-3-phosphate acyltransferase esterifies an acyl-group to the sn-1 position of sn-glycerol 3-phosphate to form 1-acyl-sn-glycerol 3-phosphate (lysophosphatidic acid or LPA). Third, the enzyme 1-acyl-sn-glycerol-3-phosphate acyltransferase converts LPA into phosphatidic acid (PA or 1,2-diacyl-sn-glycerol 3-phosphate) by esterifying an acyl-group to the sn-2 position of the glycerol backbone. PA is then transferred to the inner mitochondrial membrane to continue cardiolipin synthesis. Fourth, magnesium-dependent phosphatidate cytidylyltransferase catalyzes the conversion of PA into CDP-diacylglycerol. Fifth, CDP-diacylglycerol--glycerol-3-phosphate 3-phosphatidyltransferase synthesizes phosphatidylglycerophosphate (PGP). Sixth, phosphatidylglycerophosphatase and protein-tyrosine phosphatase dephosphorylates PGP to form phosphatidylglycerol (PG). Last, cardiolipin synthase catalyzes the synthesis of cardiolipin by transferring a phosphatidyl group from a second CDP-diacylglycerol to PG.

Reactions and transport:
1. NADH + Dihydroxyacetone phosphate + Hydrogen Ion => NAD + Glycerol 3-phosphate; catalyst: Glycerol-3-phosphate dehydrogenase [NAD(+)], cytoplasmic (gpdh-2)
2. Stearoyl-CoA + Glycerol 3-phosphate => Coenzyme A + LPA(18:0/0:0); catalyst: Probable glycerol-3-phosphate acyltransferase, mitochondrial (acl-6)
3. LPA(18:0/0:0) + cis-Vaccenoyl-CoA => Coenzyme A + PA(18:0/18:1(11Z)); catalyst: Putative 1-acyl-sn-glycerol-3-phosphate acyltransferase acl-1 (acl-1)
4. Transport: PA(18:0/18:1(11Z)) [Mitochondrial Outer Membrane] => PA(18:0/18:1(11Z)) [Mitochondrial Inner Membrane]
5. Cytidine triphosphate + PA(18:0/18:1(11Z)) => CDP-DG(18:0/18:1(11Z)) + Pyrophosphate; catalyst: Phosphatidate cytidylyltransferase (cdgs-1); EC 2.7.7.41
6. CDP-DG(18:0/18:1(11Z)) + Glycerol 3-phosphate => Cytidine monophosphate + PGP(18:0/18:1(11Z)); catalyst: CDP-diacylglycerol--glycerol-3-phosphate 3-phosphatidyltransferase (pgs-1); EC 2.7.8.5
7. Water + PGP(18:0/18:1(11Z)) => PG(18:0/18:1(11Z)) + Phosphate; catalyst: Uncharacterized protein (F13D11.3)
8. PG(18:0/18:1(11Z)) + CDP-DG(18:3(9Z,12Z,15Z)/20:0) => Cytidine monophosphate + CL(18:0/18:1(11Z)/18:3(9Z,12Z,15Z)/20:0); catalyst: Probable cardiolipin synthase (CMP-forming) (crls-1)

Linked pathways:
Glycolysis via Dihydroxyacetone phosphate

Proteins:
Probable glycerol-3-phosphate dehydrogenase 2 (gpdh-2, P34517); Probable cardiolipin synthase (CMP-forming) (crls-1, O01916); Uncharacterized protein (F13D11.3, Q19388); CDP-diacylglycerol--glycerol-3-phosphate 3-phosphatidyltransferase (pgs-1, Q9BL79); Phosphatidate cytidylyltransferase (cdgs-1, P53439); Putative 1-acyl-sn-glycerol-3-phosphate acyltransferase acl-1 (acl-1, Q93841); Probable glycerol-3-phosphate acyltransferase, mitochondrial (acl-6, Q22949)

Metabolites:
CDP-DG(18:0/18:1(11Z)); CDP-DG(18:3(9Z,12Z,15Z)/20:0); CL(18:0/18:1(11Z)/18:3(9Z,12Z,15Z)/20:0); Coenzyme A; Cytidine monophosphate; Cytidine triphosphate; Dihydroxyacetone phosphate; Glycerol 3-phosphate; Hydrogen Ion; LPA(18:0/0:0); NAD; NADH; PA(18:0/18:1(11Z)); PG(18:0/18:1(11Z)); PGP(18:0/18:1(11Z)); Phosphate; Pyrophosphate; Stearoyl-CoA; Water; cis-Vaccenoyl-CoA

References:
PMID 22409430, PMID 28978773, PMID 26121959, PMID 7906398, PMID 9851916, PMID 24449268